# Cardiolipin Biosynthesis CL(a-13:0/i-17:0/i-14:0/i-13:0) (SMP0047019, PW047925)

Organism: Homo sapiens
Category: Disease

## Summary
Cardiolipin (CL) is an important component of the inner mitochondrial membrane where it constitutes about 20% of the total lipid composition. It is essential for the optimal function of numerous enzymes that are involved in mitochondrial energy metabolism. (Wikipedia) Cardiolipin biosynthesis occurs mainly in the mitochondria, but there also exists an alternative synthesis route for CDP-diacylglycerol that takes place in the endoplasmic reticulum. This second route may supplement this pathway. All membrane-localized enzymes are coloured dark green in the image. First, dihydroxyacetone phosphate (or glycerone phosphate) from glycolysis is used by the cytosolic enzyme glycerol-3-phosphate dehydrogenase [NAD(+)] to synthesize sn-glycerol 3-phosphate. Second, the mitochondrial outer membrane enzyme glycerol-3-phosphate acyltransferase esterifies an acyl-group to the sn-1 position of sn-glycerol 3-phosphate to form 1-acyl-sn-glycerol 3-phosphate (lysophosphatidic acid or LPA). Third, the enzyme 1-acyl-sn-glycerol-3-phosphate acyltransferase converts LPA into phosphatidic acid (PA or 1,2-diacyl-sn-glycerol 3-phosphate) by esterifying an acyl-group to the sn-2 position of the glycerol backbone. PA is then transferred to the inner mitochondrial membrane to continue cardiolipin synthesis. Fourth, magnesium-dependent phosphatidate cytidylyltransferase catalyzes the conversion of PA into CDP-diacylglycerol. Fifth, CDP-diacylglycerol--glycerol-3-phosphate 3-phosphatidyltransferase synthesizes phosphatidylglycerophosphate (PGP). Sixth, phosphatidylglycerophosphatase and protein-tyrosine phosphatase dephosphorylates PGP to form phosphatidylglycerol (PG). Last, cardiolipin synthase catalyzes the synthesis of cardiolipin by transferring a phosphatidyl group from a second CDP-diacylglycerol to PG. It requires a divalent metal cation cofactor. Newly synthesized cardiolipins undergo remodeling, a process carried out by the enzyme tafazzin. A mutated tafazzin gene disrupts this post-synthetic remodeling and causes Barth syndrome (BTHS), an X-linked human disease (PMID: 16973164). BTHS patients seem to lack acyl specificity and consequently, many potential cardiolipin species can exist (PMID: 16226238).

## Reactions and transport
1. NADH + Dihydroxyacetone phosphate + Hydrogen Ion => NAD + Glycerol 3-phosphate; catalyst: Glycerol-3-phosphate dehydrogenase [NAD(+)], cytoplasmic (GPD1)
2. Anteisotridecanoyl-CoA + Glycerol 3-phosphate => Coenzyme A + LPA(a-13:0/0:0); catalyst: Glycerol-3-phosphate acyltransferase 1, mitochondrial (GPAM)
3. Isoheptadecanoyl-CoA + LPA(a-13:0/0:0) => Coenzyme A + PA(a-13:0/i-17:0); catalyst: 1-acyl-sn-glycerol-3-phosphate acyltransferase epsilon (AGPAT5)
4. Cytidine triphosphate + PA(a-13:0/i-17:0) => CDP-DG(a-13:0/i-17:0) + Pyrophosphate; catalyst: Phosphatidate cytidylyltransferase 2 (CDS2); EC 2.7.7.41
5. CDP-DG(a-13:0/i-17:0) + Glycerol 3-phosphate => Cytidine monophosphate + PGP(a-13:0/i-17:0); catalyst: CDP-diacylglycerol--glycerol-3-phosphate 3-phosphatidyltransferase, mitochondrial (PGS1); EC 2.7.8.5
6. Water + PGP(a-13:0/i-17:0) => Phosphate + PG(a-13:0/i-17:0); catalyst: Phosphatidylglycerophosphatase and protein-tyrosine phosphatase 1 (PTPMT1)
7. CDP-DG(i-14:0/i-13:0) + PG(a-13:0/i-17:0) => Cytidine monophosphate + CL(a-13:0/i-17:0/i-14:0/i-13:0); catalyst: Cardiolipin synthase (CRLS1)

## Linked pathways
Glycolysis via Dihydroxyacetone phosphate

## Proteins
Phosphatidate cytidylyltransferase 2 (CDS2, O95674); Cardiolipin synthase (CRLS1, Q9UJA2); CDP-diacylglycerol--glycerol-3-phosphate 3-phosphatidyltransferase, mitochondrial (PGS1, Q32NB8); Glycerol-3-phosphate acyltransferase 1, mitochondrial (GPAM, Q9HCL2); Glycerol-3-phosphate dehydrogenase [NAD(+)], cytoplasmic (GPD1, P21695); Phosphatidylglycerophosphatase and protein-tyrosine phosphatase 1 (PTPMT1, Q8WUK0); 1-acyl-sn-glycerol-3-phosphate acyltransferase epsilon (AGPAT5, Q9NUQ2)

## Metabolites
Anteisotridecanoyl-CoA; CDP-DG(a-13:0/i-17:0); CDP-DG(i-14:0/i-13:0); CL(a-13:0/i-17:0/i-14:0/i-13:0); Coenzyme A; Cytidine monophosphate; Cytidine triphosphate; Dihydroxyacetone phosphate; Glycerol 3-phosphate; Hydrogen Ion; Isoheptadecanoyl-CoA; LPA(a-13:0/0:0); NAD; NADH; PA(a-13:0/i-17:0); PG(a-13:0/i-17:0); PGP(a-13:0/i-17:0); Phosphate; Pyrophosphate; Water

## References
PMID 16678169, PMID 21173190, PMID 22409430, PMID 18238778, PMID 16460752, PMID 24549054, PMID 7772607, PMID 14702039, PMID 17974005